One subsystem of Path2Models BMID000000142764, a genome-scale metabolic model of Chlamydia trachomatis serovar E (strain E/11023): 1 reaction and 1 gene.
The model assigns no subsystems; reactions are grouped by the KEGG pathway of their KEGG reaction, so a group may be only a fragment of its pathway. Arrows are two-way because the pipeline did not curate directions.

reaction | equation | compartment | EC | gene rule | PMID
D-alanine:D-alanine ligase (ADP-forming) | H(+) + D-alanyl-D-alanine + ADP + phosphate ⇌ 2 D-alanine zwitterion + ATP | intracellular | 6.3.2.4 | MetaCyc_GJU4_811_MONOMER | -

Subsystem: D-Alanine metabolism